Model Exported from COBRA Toolbox (FLAGlab/MetaPeNTACore): homolactic fermentation
Organism: an organism or community that the file does not name
8 reactions and 44 genes.
The model file names no subsystems; reactions are grouped by the subsystem or pathway that their identifiers have in BiGG, VMH, KEGG or MetaCyc, so a group may be only a fragment of its pathway.

1. ATP:D-glucose 6-phosphotransferase (GLUCOKIN-RXN), EC 2.7.1.1, 2.7.1.2
   ATP + D-glucopyranose -> H+ + ADP + D-glucopyranose 6-phosphate  (cytosol)
   Genes: G_PHVUL.003G231300 or G_PHVUL.011G023700 or G_PHVUL.001G007000 or G_PHVUL.002G034000

2. beta-D-Glucose 6-phosphate ketol-isomerase (PGLUCISOM-RXN), EC 5.3.1.9
   D-glucopyranose 6-phosphate <-> beta-D-fructofuranose 6-phosphate  (cytosol)
   Genes: G_PHVUL.009G057500 or G_PHVUL.009G143550 or G_PHVUL.008G180200 or G_PHVUL.004G023500

3. ATP:pyruvate O2-phosphotransferase (PEPDEPHOS-RXN), EC 2.7.1.40
   H+ + ADP + phosphoenolpyruvate -> ATP + pyruvate  (cytosol)
   Genes: G_PHVUL.010G076400 or G_PHVUL.004G000800 or G_PHVUL.004G078400 or G_PHVUL.004G101700 or G_PHVUL.007G047600 or G_PHVUL.007G110900 or G_PHVUL.007G077700 or G_PHVUL.007G224500 or G_PHVUL.007G106100 or G_PHVUL.007G244900 or G_PHVUL.001G185200 or G_PHVUL.002G005600 or G_PHVUL.002G101300

4. 2-Phospho-D-glycerate 2,3-phosphomutase (RXN-15513), EC 5.4.2.11
   2-phospho-D-glycerate <-> 3-phospho-D-glycerate  (cytosol)
   Genes: G_PHVUL.002G261600 or G_PHVUL.007G182800 or G_PHVUL.004G070300 or G_PHVUL.008G171600 or G_PHVUL.009G029000

5. ATP:3-phospho-D-glycerate 1-phosphotransferase (PHOSGLYPHOS-RXN), EC 2.7.2.3
   ATP + 3-phospho-D-glycerate <-> ADP + 3-phospho-D-glyceroyl-phosphate  (cytosol)
   Genes: G_PHVUL.005G050800 or G_PHVUL.005G050700 or G_PHVUL.004G065300

6. D-Glyceraldehyde-3-phosphate:NAD+ oxidoreductase(phosphorylating) (GAPOXNPHOSPHN-RXN), EC 1.2.1.12
   phosphate + NAD+ + D-glyceraldehyde 3-phosphate <-> H+ + NADH + 3-phospho-D-glyceroyl-phosphate  (cytosol)
   Genes: G_PHVUL.009G168500 or G_PHVUL.009G168400 or G_PHVUL.005G059200 or G_PHVUL.004G057600 or G_PHVUL.004G057700 or G_PHVUL.001G098100 or G_PHVUL.001G259000

7. 1,6-Diphosphofructose aldolase (F16ALDOLASE-RXN), EC 4.1.2.13
   beta-D-fructose 1,6-bisphosphate <-> glycerone phosphate + D-glyceraldehyde 3-phosphate  (cytosol)
   Genes: G_PHVUL.009G003100 or G_PHVUL.011G039100 or G_PHVUL.008G189200 or G_PHVUL.008G282000 or G_PHVUL.007G033800 or G_PHVUL.007G222900

8. D-Glyceraldehyde-3-phosphate ketol-isomerase (TRIOSEPISOMERIZATION-RXN), EC 5.3.1.1
   D-glyceraldehyde 3-phosphate <-> glycerone phosphate  (cytosol)
   Genes: G_PHVUL.001G181000 or G_PHVUL.L005643